The Consensus Genome-Scale Metabolic Model of Yeast (hongzhonglu/digital_cell_course): Transport [c, p]
Organism: Saccharomyces cerevisiae S288C
30 reactions and 2 genes.

1. ADP/ATP transporter (r_1111)
   ADP [peroxisome] + ATP [cytoplasm] + H+ [peroxisome] => ADP [cytoplasm] + ATP [peroxisome] + H+ [cytoplasm]
   Genes: ANT1 [YPR128C]

2. AMP/ATP transporter (r_1116)
   AMP [peroxisome] + ATP [cytoplasm] + H+ [peroxisome] => AMP [cytoplasm] + ATP [peroxisome] + H+ [cytoplasm]
   Genes: ANT1 [YPR128C]

3. 4-hydroxy-2-oxoglutarate transport (r_1610)
   4-hydroxy-2-oxoglutarate [cytoplasm] <=> 4-hydroxy-2-oxoglutarate [peroxisome]

4. acetylcarnitine transport (r_1638)
   O-acetylcarnitine [peroxisome] => O-acetylcarnitine [cytoplasm]

5. AKG transporter, peroxisome (r_1647)
   2-oxoglutarate [cytoplasm] <=> 2-oxoglutarate [peroxisome]

6. aspartate-glutamate transporter (r_1659)
   L-aspartate [cytoplasm] + L-glutamate [peroxisome] <=> L-aspartate [peroxisome] + L-glutamate [cytoplasm]

7. carnitine transport (r_1673)
   (R)-carnitine [cytoplasm] => (R)-carnitine [peroxisome]

8. carnitine-acetylcarnitine carrier (r_1674)
   (R)-carnitine [cytoplasm] + O-acetylcarnitine [peroxisome] => (R)-carnitine [peroxisome] + O-acetylcarnitine [cytoplasm]

9. CO2 transport (r_1695)
   CO2 [cytoplasm] <=> CO2 [peroxisome]

10. coenzyme A transport (r_1700)
   CoA [peroxisome] <=> CoA [cytoplasm]

11. diphosphate transport (r_1747)
   diphosphate [cytoplasm] <=> diphosphate [peroxisome]

12. fatty acid transport (r_1770)
   decanoate [cytoplasm] <=> decanoate [peroxisome]
   Genes: FAT1 [YBR041W]

13. fatty acid transport (r_1775)
   palmitoleate [cytoplasm] <=> palmitoleate [peroxisome]
   Genes: FAT1 [YBR041W]

14. fatty acid transport (r_1776)
   octanoate [cytoplasm] <=> octanoate [peroxisome]

15. glyoxylate transport (r_1817)
   glyoxylate [cytoplasm] <=> glyoxylate [peroxisome]

16. H+ diffusion (r_1830)
   H+ [cytoplasm] <=> H+ [peroxisome]

17. L-erythro-4-hydroxyglutamate transport (r_1885)
   erythro-4-hydroxy-L-glutamic acid [cytoplasm] <=> erythro-4-hydroxy-L-glutamic acid [peroxisome]

18. NMN transport (r_1971)
   NMN [cytoplasm] <=> NMN [peroxisome]

19. O2 transport (r_1980)
   oxygen [cytoplasm] <=> oxygen [peroxisome]

20. oxidized thioredoxin transport (r_1991)
   TRX1 disulphide [cytoplasm] <=> TRX1 disulphide [peroxisome]

21. reduced thioredoxin transport (r_2037)
   TRX1 [cytoplasm] <=> TRX1 [peroxisome]

22. tyrosine transport (r_2087)
   L-tyrosine [cytoplasm] <=> L-tyrosine [peroxisome]

23. water diffusion (r_2098)
   H2O [cytoplasm] <=> H2O [peroxisome]

24. butyrate (n-C4:0) transport, cytoplasm-peroxisome (r_2229)
   butyrate [cytoplasm] <=> butyrate [peroxisome]

25. hexanoate (n-C6:0) transport, cytoplasm-peroxisome (r_2230)
   hexanoate [cytoplasm] <=> hexanoate [peroxisome]

26. 3-(4-hydroxyphenyl)pyruvate transport (r_4601)
   3-(4-hydroxyphenyl)pyruvate [cytoplasm] + H+ [cytoplasm] <=> 3-(4-hydroxyphenyl)pyruvate [peroxisome] + H+ [peroxisome]
   Note: added after Gapfilling (PR #185); seed:rxn09802; unknown transporter

27. propionate transport, cytosol (r_4686)
   propionate [peroxisome] <=> propionate [cytoplasm]
   Note: added for FA ester pathways (PR #190)

28. citrate/isocitrate antiport (r_1688)
   citrate [cytoplasm] + isocitrate [peroxisome] <=> citrate [peroxisome] + isocitrate [cytoplasm]

29. citrate/malate antiport (r_1689)
   (S)-malate [cytoplasm] + citrate [peroxisome] <=> (S)-malate [peroxisome] + citrate [cytoplasm]

30. malate/oxaloacetate shuttle (r_1930)
   (S)-malate [peroxisome] + oxaloacetate [cytoplasm] <=> (S)-malate [cytoplasm] + oxaloacetate [peroxisome]

Genes: ANT1, FAT1